One subsystem of L_plantarum (behzadk/ParaGEM), a genome-scale metabolic model of an organism or community that the file does not name: 77 reactions and 70 genes.
The model file names no subsystems; reactions are grouped by the subsystem or pathway that their identifiers have in BiGG, VMH, KEGG or MetaCyc, so a group may be only a fragment of its pathway.

- (S)-Propane-1,2-diol [extracellular space] <=> (S)-Propane-1,2-diol [cytosol]. S-Propane-1,2-diol facilitated transport, no gene assigned.
- H+ + L-Lactaldehyde + NADH <=> (S)-Propane-1,2-diol + NAD+ in the cytosol. Lacaldehyde reductase (S-propane-1,2-diol forming) (EC 1.1.1.77), encoded by CCC77616_1.
- 3-(3-hydroxy-phenyl)propionate + H+ + NADH + O2 => 3-(2,3-Dihydroxyphenyl)propanoate + H2O + NAD+ in the cytosol. 3-(3-hydroxy-phenyl)propionate hydroxylase (EC 1.14.13.127), no gene assigned.
- 3-(2,3-Dihydroxyphenyl)propanoate + O2 => H+ + 2-Hydroxy-6-oxonona-2,4-diene-1,9-dioate in the cytosol. 2,3-dihydroxypheylpropionate 1,2-dioxygenase (EC 1.13.11.16), no gene assigned.
- H2O + 2-Hydroxy-6-oxonona-2,4-diene-1,9-dioate => H+ + 2-Oxopent-4-enoate + Succinate in the cytosol. 2-hydroxy-6-ketonona-2,4-dienedioic acid hydrolase (EC 3.7.1.14), encoded by CCC77649_1.
- H2O + 2-Oxopent-4-enoate => 4-Hydroxy-2-oxopentanoate in the cytosol. 2-oxopent-4-enoate hydratase (EC 4.2.1.80), encoded by CCC80620_1.
- 4-Hydroxy-2-oxopentanoate => Acetaldehyde + Pyruvate in the cytosol. 4-hydroxy-2-oxopentanoate aldolase (EC 4.1.3.39), no gene assigned.
- Acetaldehyde + H2O + NAD+ => Acetate + 2 H+ + NADH in the cytosol. Aldehyde dehydrogenase (acetaldehyde, NAD) (EC 1.2.1.5), encoded by CCC77616_1.
- 5-Dehydro-D-gluconate + H+ + NADPH <=> D-Gluconate + NADP+ in the cytosol. 5-dehydro-D-gluconate reductase (EC 1.1.1.69), encoded by CCC80468_1.
- ATP + D-Gluconate => 6-Phospho-D-gluconate + ADP + H+ in the cytosol. Gluconokinase (EC 2.7.1.12), encoded by CCC78631_1.
- Arbutin 6-phosphate + H2O => D-Glucose 6-phosphate + Hydroquinone in the cytosol. Arbutin 6-phosphate glucohydrolase (EC 3.2.1.86), encoded by CCC79885_1 or CCC79886_1 or CCC80492_1.
- D-Glucose 1-phosphate <=> D-Glucose 6-phosphate in the cytosol. Phosphoglucomutase (EC 5.4.2.5), encoded by CCC78278_1 or CCC80124_1.
- N-acetylmuramate 6-phosphate + H2O => N-Acetyl-D-glucosamine 6-phosphate + D-Lactate in the cytosol. N-acetylmuramate 6-phosphate hydrolase (EC 4.2.1.126), encoded by CCC80489_1.
- N-Acetyl-D-glucosamine 6-phosphate + H2O => Acetate + D-Glucosamine 6-phosphate in the cytosol. N-acetylglucosamine-6-phosphate deacetylase (EC 3.5.1.25), encoded by CCC78048_1.
- D-Glucosamine 6-phosphate + H2O => D-Fructose 6-phosphate + Ammonium in the cytosol. Glucosamine-6-phosphate deaminase (EC 3.5.99.6), encoded by CCC77761_1.
- D-Fructose 6-phosphate + H2O => D-Fructose + Phosphate in the cytosol. D-fructose 6-phosphate phosphatase, encoded by CCC77906_1.
- ATP + D-Fructose => ADP + D-Fructose 6-phosphate + H+ in the cytosol. Hexokinase (D-fructose:ATP) (EC 2.7.1.4), encoded by CCC77727_1.
- D-Mannitol 1-phosphate + NAD+ <=> D-Fructose 6-phosphate + H+ + NADH in the cytosol. Mannitol-1-phosphate 5-dehydrogenase (EC 1.1.1.17), encoded by CCC77766_1.
- D-Mannose 6-phosphate <=> D-Fructose 6-phosphate in the cytosol. Mannose-6-phosphate isomerase (EC 5.3.1.8), encoded by CCC79568_1.
- N-Acetyl-D-mannosamine 6-phosphate <=> N-Acetyl-D-glucosamine 6-phosphate in the cytosol. N-acetylmannosamine 6-phosphate epimerase (EC 5.1.3.9), encoded by CCC80533_1.
- N-Acetylneuraminate => N-Acetyl-D-mannosamine + Pyruvate in the cytosol. N-Acetylneuraminate lyase (EC 4.1.3.3), encoded by CCC80530_1.
- N-Acetyl-D-mannosamine + ATP => N-Acetyl-D-mannosamine 6-phosphate + ADP + H+ in the cytosol. N-acetyl-D-mannosamine kinase (EC 2.7.1.60), encoded by CCC78220_1.
- Adenosine + H2O => Adenine + D-Ribose in the cytosol. Adenosine hydrolase (EC 3.2.2.8), encoded by CCC77880_1.
- ATP + D-Ribose => ADP + H+ + Alpha-D-Ribose 5-phosphate in the cytosol. Ribokinase (EC 2.7.1.15), encoded by CCC80614_1.
- H2O + Alpha-D-Ribose 5-phosphate => Phosphate + D-Ribose in the cytosol. Ribose 5-phosphate phosphatase, encoded by CCC77906_1.
- D Arabinose <=> D-Ribulose in the cytosol. L-fucose isomerase (EC 5.3.1.3), encoded by CCC79498_1.
- L-Arabinose <=> L-Ribulose in the cytosol. L-arabinose isomerase (EC 5.3.1.4), encoded by CCC80517_1.
- ATP + L-Ribulose => ADP + H+ + L-Ribulose 5-phosphate in the cytosol. L-ribulokinase (L-ribulose) (EC 2.7.1.16), encoded by CCC80519_1.
- L-Ribulose 5-phosphate <=> D-Xylulose 5-phosphate in the cytosol. L-ribulose-phosphate 4-epimerase (EC 5.1.3.4), encoded by CCC80518_1 or CCC80564_1.
- H2O + 6pgg c => D-Glucose 6-phosphate + D-Glucose in the cytosol. 6-phospho-beta-glucosidase, encoded by CCC79886_1.
- Cytidine + H2O => Cytosine + D-Ribose in the cytosol. Cytidine hydrolase (EC 3.2.2.8), encoded by CCC77880_1 or CCC79739_1 or CCC80574_1.
- ATP + Deoxyribose => 2-Deoxy-D-ribose 5-phosphate + ADP + H+ in the cytosol. Deoxyribokinase (EC 2.7.1.15), encoded by CCC77995_1 or CCC80614_1.
- 2-Deoxy-D-ribose 5-phosphate => Acetaldehyde + Glyceraldehyde 3-phosphate in the cytosol. Deoxyribose-phosphate aldolase (EC 4.1.2.4), encoded by CCC77992_1.
- D-Tagatose 1,6-biphosphate <=> Dihydroxyacetone phosphate + Glyceraldehyde 3-phosphate in the cytosol. Tagatose-bisphosphate aldolase (EC 4.1.2.40), no gene assigned.
- Glycerol 3-phosphate + NADP+ <=> Dihydroxyacetone phosphate + H+ + NADPH in the cytosol. Glycerol-3-phosphate dehydrogenase (NADP) (EC 1.1.1.94), encoded by CCC78222_1.
- L-Rhamnulose 1-phosphate <=> Dihydroxyacetone phosphate + L-Lactaldehyde in the cytosol. Rhamnulose-1-phosphate aldolase (EC 4.1.2.19), encoded by CCC80553_1.
- H2O + Sucrose 6-phosphate => D-Fructose + D-Glucose 6-phosphate in the cytosol. Beta-fructofuranosidase (EC 3.2.1.26), encoded by CCC77729_1.
- ATP + D-Fructose 1-phosphate => ADP + D-Fructose 1,6-bisphosphate + H+ in the cytosol. Fructose-1-phosphate kinase (EC 2.7.1.56), encoded by CCC79332_1.
- H2O + Melibiose => D-Galactose + D-Glucose in the cytosol. A-galactosidase (melibiose) (EC 3.2.1.22), encoded by CCC77601_1 or CCC80453_1.
- ATP + D-Galactose <=> ADP + Alpha-D-Galactose 1-phosphate + H+ in the cytosol. Galactokinase (EC 2.7.1.6), encoded by CCC80450_1.
- Galactitol 1-phosphate + NAD+ <=> H+ + NADH + D-Tagatose 6-phosphate in the cytosol. Galactitol-1-phosphate dehydrogenase (EC 1.1.1.251, 1.1.1.), encoded by CCC78846_1 or CCC79099_1.
- ATP + D-Tagatose 6-phosphate => ADP + H+ + D-Tagatose 1,6-biphosphate in the cytosol. Phosphofructokinase (EC 2.7.1.56), encoded by CCC79163_1.
- H+ + Hydroxypyruvate + NADH => (R)-Glycerate + NAD+ in the cytosol. Hydroxypyruvate reductase (NADH) (EC 1.1.1.81), encoded by CCC78245_1 or CCC79896_1.
- H+ + Hydroxypyruvate + NADPH => (R)-Glycerate + NADP+ in the cytosol. Hydroxypyruvate reductase (NADPH) (EC 1.1.1.81), encoded by CCC79896_1.
- Myo-Inositol + NADP+ <=> H+ + NADPH + 2-Inosose in the cytosol. Ketoinositol reductase, encoded by CCC80567_1 or CCC80571_1.
- H2O + Lactose => D-Galactose + D-Glucose in the cytosol. B-galactosidase (EC 3.2.1.23), encoded by CCC80438_1 or CCC80451_1.
- H2O + Lactose => D-Galactose + D-Glucose in the periplasm. B-galactosidase (EC 3.2.1.23), no gene assigned.
- H2O + Maltoheptaose => D-Glucose + Maltohexaose in the cytosol. Maltodextrin glucosidase (maltoheptaose) (EC 3.2.1.20), encoded by CCC77601_1 or CCC77731_1.
- H2O + Maltohexaose => D-Glucose + Maltopentaose in the cytosol. Maltodextrin glucosidase (maltohexaose) (EC 3.2.1.20), encoded by CCC77601_1 or CCC77731_1.
- H2O + Maltopentaose => D-Glucose + Maltotetraose in the cytosol. Maltodextrin glucosidase (maltopentaose) (EC 3.2.1.74), encoded by CCC77601_1 or CCC77731_1.
- H2O + Maltotetraose => D-Glucose + Maltotriose in the cytosol. Maltodextrin glucosidase (maltotetraose), encoded by CCC77601_1 or CCC77731_1 or CCC79867_1.
- H2O + Maltotriose => D-Glucose + Maltose in the cytosol. Maltodextrin glucosidase (maltotriose) (EC 3.2.1.20), encoded by CCC77601_1 or CCC77731_1 or CCC79867_1.
- Trehalose <=> Maltose in the cytosol. Maltose trehalose isomerase (EC 5.4.99.16), encoded by CCC77722_1.
- Maltoheptaose + Phosphate <=> D-Glucose 1-phosphate + Maltohexaose in the cytosol. Maltodextrin phosphorylase (maltoheptaose) (EC 2.4.1.1), no gene assigned.
- 2-Oxobutanoate + CoA => Formate + Propanoyl-CoA in the cytosol. 2-Oxobutanoate formate lyase (EC 2.3.1.54), encoded by CCC80313_1 or (CCC80313_1 and CCC80314_1).
- 2-Oxobutanoate + CoA + Ferredoxin (oxidized form 4:2) <=> CO2 + H+ + Propanoyl-CoA + Ferredoxin (reduced form 4:2) in the cytosol. Pyruvate synthase, no gene assigned.
- (S)-3-Methyl-2-oxopentanoate + CoA + Ferredoxin (oxidized form 4:2) <=> CO2 + H+ + 2-Methylbutanoyl-CoA + Ferredoxin (reduced form 4:2) in the cytosol. 3-methyl-2-oxopentanoate dehydrogenase (ferredoxin), no gene assigned.
- Phosphate + Propanoyl-CoA => CoA + Propanoyl phosphate in the cytosol. Phosphate acetyltransferase (EC 2.3.1.8), encoded by CCC78266_1.
- ADP + Propanoyl phosphate <=> ATP + Propionate (n-C3:0) in the cytosol. Propionate kinase (EC 2.7.2.15), encoded by CCC77834_1.
- ATP + CoA + Propionate (n-C3:0) => ADP + Phosphate + Propanoyl-CoA in the cytosol. Acetate-CoA ligase (ADP-forming) (EC 6.2.1.13), no gene assigned.
- 2-Phosphoglycolate + H2O => Glycolate + Phosphate in the cytosol. Phosphoglycolate phosphatase (EC 3.1.3.18), encoded by CCC78320_1 or CCC79192_1 or CCC80124_1 or CCC80508_1.
- Glycolate + Ubiquinone-8 => Glyoxylate + Ubiquinol-8 in the cytosol. Glycolate oxidase, encoded by CCC77816_1.
- L-Glutamate + Glyoxylate => 2-Oxoglutarate + Glycine in the cytosol. Glycine transaminase (EC 2.6.1.44), encoded by CCC78184_1.
- Glycolate + Menaquinone 8 => Glyoxylate + Menaquinol 8 in the cytosol. Glycolate oxidase, encoded by CCC77816_1.
- 2-Demethylmenaquinone 8 + Glycolate => 2-Demethylmenaquinol 8 + Glyoxylate in the cytosol. Glycolate oxidase, encoded by CCC77816_1.
- D-Mannose 1-phosphate <=> D-Mannose 6-phosphate in the cytosol. Phosphomannomutase (EC 5.4.2.8), encoded by CCC78229_1.
- H2O + D-Mannose 6-phosphate => D-Mannose + Phosphate in the cytosol. Mannose 6-phosphate phosphatase, encoded by CCC77906_1 or CCC79449_1.
- ATP + D-Mannose => ADP + H+ + D-Mannose 6-phosphate in the cytosol. Hexokinase (D-mannose:ATP) (EC 2.7.1.7), no gene assigned.
- L-Rhamnose <=> L-Rhamnulose in the cytosol. L-rhamnose isomerase (EC 5.3.1.14), encoded by CCC80554_1.
- ATP + L-Rhamnulose => ADP + H+ + L-Rhamnulose 1-phosphate in the cytosol. Rhamnulokinase (EC 2.7.1.5), encoded by CCC80556_1.
- H2O + Sucrose => D-Fructose + D-Glucose in the cytosol. Sucrose hydrolyzing enzyme (EC 3.2.1.48), encoded by CCC77729_1 or CCC77731_1.
- L-tartrate => H2O + Oxaloacetate in the cytosol. L(+)-tartrate dehydratase (EC 4.2.1.32), encoded by CCC78494_1 and CCC78495_1.
- H2O + Alpha,alpha'-Trehalose 6-phosphate => D-Glucose 6-phosphate + D-Glucose in the cytosol. Trehalose-6-phosphate hydrolase (EC 3.2.1.93), encoded by CCC77731_1 or CCC77791_1.
- UDPglucose <=> UDPgalactose in the cytosol. UDPglucose 4-epimerase (EC 5.1.3.2), encoded by CCC78183_1 or CCC78587_1.
- H2O + Uridine => D-Ribose + Uracil in the cytosol. Uridine hydrolase (EC 3.2.2.3), encoded by CCC77880_1 or CCC79739_1 or CCC80574_1.
- Glycerol 3-phosphate + H2O => Glycerol + Phosphate in the cytosol. Glycerol-3-phosphatase (EC 3.1.3.21), encoded by CCC77906_1.
- ATP + Glycerol => ADP + Glycerol 3-phosphate + H+ in the cytosol. Glycerol kinase (EC 2.7.1.30), encoded by CCC77887_1 or CCC78289_1.

Genes: CCC80468_1, CCC79885_1, CCC79886_1, CCC80492_1, CCC80489_1, CCC80530_1, CCC77880_1, CCC78048_1, CCC77616_1, CCC80533_1, CCC78220_1, CCC79498_1, CCC80517_1, CCC79739_1, CCC80574_1, CCC77995_1, CCC80614_1, CCC77992_1, CCC77906_1, CCC77729_1, CCC79332_1, CCC78222_1, CCC77761_1, CCC80450_1, CCC77601_1, CCC80453_1, CCC78846_1, CCC79099_1, CCC77816_1, CCC77887_1, CCC78289_1, CCC78184_1, CCC78631_1, CCC77727_1, CCC77649_1, CCC78245_1, CCC79896_1, CCC80567_1, CCC80571_1, CCC80438_1, CCC80451_1, CCC77766_1, CCC79568_1, CCC77731_1, CCC79867_1, CCC79449_1, CCC77722_1, CCC80313_1, CCC80314_1, CCC80620_1, CCC79163_1, CCC78320_1, CCC79192_1, CCC80124_1, CCC80508_1, CCC78278_1, CCC78229_1, CCC77834_1, CCC78266_1, CCC80519_1, CCC80518_1, CCC80564_1, CCC80554_1, CCC80556_1, CCC80553_1, CCC78494_1, CCC78495_1, CCC77791_1, CCC78183_1, CCC78587_1

Subsystem: Alternate Carbon Metabolism